One subsystem of EMBL GEMs Senegalimassilia anaerobia JC110 type strain JC110, a genome-scale metabolic model of Senegalimassilia anaerobia JC110 type strain JC110: 38 reactions and 31 genes.
The model file names no subsystems; reactions are grouped by the subsystem or pathway that their identifiers have in BiGG, VMH, KEGG or MetaCyc, so a group may be only a fragment of its pathway.

reaction | equation | compartment | EC | gene rule | PMID
S-Propane-1,2-diol facilitated transport | (S)-Propane-1,2-diol [extracellular space] <-> (S)-Propane-1,2-diol [cytosol] | several | - | - | -
Lacaldehyde reductase (S-propane-1,2-diol forming) | H+ + L-Lactaldehyde + NADH <-> (S)-Propane-1,2-diol + NAD+ | cytosol | 1.1.1.77 | SFHG_RS01195 [WP_042432446_1] | -
N-Acetylneuraminate lyase | N-Acetylneuraminate -> N-Acetyl-D-mannosamine + Pyruvate | cytosol | 4.1.3.3 | - | -
N-acetyl-D-mannosamine kinase | N-Acetyl-D-mannosamine + ATP -> N-Acetyl-D-mannosamine 6-phosphate + ADP + H+ | cytosol | 2.7.1.60 | - | -
N-acetylmannosamine 6-phosphate epimerase | N-Acetyl-D-mannosamine 6-phosphate <-> N-Acetyl-D-glucosamine 6-phosphate | cytosol | 5.1.3.9 | SFHG_RS02385 [WP_042432932_1] | -
N-acetylglucosamine-6-phosphate deacetylase | N-Acetyl-D-glucosamine 6-phosphate + H2O -> Acetate + D-Glucosamine 6-phosphate | cytosol | 3.5.1.25 | nagA [WP_042432926_1] | -
Glucosamine-6-phosphate deaminase | D-Glucosamine 6-phosphate + H2O -> D-Fructose 6-phosphate + Ammonium | cytosol | 3.5.99.6 | nagB [WP_042432922_1] | -
D-fructose 6-phosphate phosphatase | D-Fructose 6-phosphate + H2O -> D-Fructose + Phosphate | cytosol | - | SFHG_RS07640 [WP_042435880_1] | -
Xylose isomerase | D-Glucose <-> D-Fructose | cytosol | 5.3.1.5 | - | -
Methylisocitrate lyase | Methylisocitrate <-> Pyruvate + Succinate | cytosol | 4.1.3.30 | - | -
Alcohol dehydrogenase (glycerol) | D-Glyceraldehyde + H+ + NADH <-> Glycerol + NAD+ | cytosol | 1.1.1.72 | - | -
Arginine deiminase | L-Arginine + H2O -> L-Citrulline + Ammonium | cytosol | 3.5.3.6 | arcA [WP_042433930_1] | -
3,5-cyclic-nucleotide phosphodiesterase | H2O + Cyclic diguanosine monophosphate -> H+ + 5-Phosphoguanylyl(3->5)guanosine | cytosol | - | SFHG_RS00340 [WP_052297730_1] or SFHG_RS00965 [WP_052297745_1] | -
Formyl-CoA Transferase | Formyl-CoA + Oxalate <-> Formate + Oxalyl-CoA | cytosol | 2.8.3.16 | SFHG_RS04725 [WP_042434384_1] | -
Glycerol-3-phosphate dehydrogenase (NADP) | Glycerol 3-phosphate + NADP+ <-> Dihydroxyacetone phosphate + H+ + NADPH | cytosol | 1.1.1.94 | WP_042436242.1 | -
Rhamnulose-1-phosphate aldolase | L-Rhamnulose 1-phosphate <-> Dihydroxyacetone phosphate + L-Lactaldehyde | cytosol | 4.1.2.19 | rhaD [WP_081468884_1] | -
Glycerol-3-phosphatase | Glycerol 3-phosphate + H2O -> Glycerol + Phosphate | cytosol | 3.1.3.21 | SFHG_RS07640 [WP_042435880_1] | -
Hydroxypyruvate isomerase | Hydroxypyruvate <-> 2-Hydroxy-3-oxopropanoate | cytosol | 5.3.1.22 | - | -
Tartronate semialdehyde reductase | 2-Hydroxy-3-oxopropanoate + H+ + NADH <-> (R)-Glycerate + NAD+ | cytosol | 1.1.1.60 | SFHG_RS05415 [WP_042434672_1] | -
Hydroxypyruvate reductase (NADH) | H+ + Hydroxypyruvate + NADH -> (R)-Glycerate + NAD+ | cytosol | 1.1.1.81 | serA [WP_042434429_1] or WP_052297929.1 | -
Hydroxypyruvate reductase (NADPH) | H+ + Hydroxypyruvate + NADPH -> (R)-Glycerate + NADP+ | cytosol | 1.1.1.81 | WP_052297929.1 | -
2-methylcitrate synthase | H2O + Oxaloacetate + Propanoyl-CoA -> 2-Methylcitrate + CoA + H+ | cytosol | 2.3.3.5 | SFHG_RS00870 [WP_042432323_1] | -
2-methylcitrate dehydratase | 2-Methylcitrate -> Cis-2-Methylaconitate + H2O | cytosol | 4.2.1.79 | - | -
2-methylisocitrate dehydratase | Cis-2-Methylaconitate + H2O <-> Methylisocitrate | cytosol | 4.2.1.99 | acnA [WP_042435374_1] | -
Phenylacetate-CoA ligase | ATP + CoA + Phenylacetic acid -> AMP + Phenylacetyl-CoA + Diphosphate | cytosol | 6.2.1.30 | SFHG_RS00640 [WP_042432226_1] or SFHG_RS04330 [WP_042434230_1] or SFHG_RS04365 [WP_081468931_1] | -
Phosphoglycolate phosphatase | 2-Phosphoglycolate + H2O -> Glycolate + Phosphate | cytosol | 3.1.3.18 | SFHG_RS00165 [WP_042432037_1] or SFHG_RS01920 [WP_042432724_1] | -
Glycolate oxidase | Glycolate + Ubiquinone-8 -> Glyoxylate + Ubiquinol-8 | cytosol | - | - | -
Phosphoglucomutase | D-Glucose 1-phosphate <-> D-Glucose 6-phosphate | cytosol | 5.4.2.5 | gpmI [WP_042434341_1] or glmM [WP_042435716_1] | -
Phosphomannomutase | D-Mannose 1-phosphate <-> D-Mannose 6-phosphate | cytosol | 5.4.2.8 | glmM [WP_042435716_1] or SFHG_RS09020 [WP_042436523_1] | -
Mannose 6-phosphate phosphatase | H2O + D-Mannose 6-phosphate -> D-Mannose + Phosphate | cytosol | - | SFHG_RS07640 [WP_042435880_1] | -
Hexokinase (D-mannose:ATP) | ATP + D-Mannose -> ADP + H+ + D-Mannose 6-phosphate | cytosol | 2.7.1.7 | - | -
Phosphate acetyltransferase | Phosphate + Propanoyl-CoA -> CoA + Propanoyl phosphate | cytosol | 2.3.1.8 | pta [WP_042433999_1] | -
Propionate kinase | ADP + Propanoyl phosphate <-> ATP + Propionate (n-C3:0) | cytosol | 2.7.2.15 | SFHG_RS03845 [WP_042433996_1] | -
L-rhamnose isomerase | L-Rhamnose <-> L-Rhamnulose | cytosol | 5.3.1.14 | SFHG_RS02245 [WP_042432864_1] | -
Rhamnulokinase | ATP + L-Rhamnulose -> ADP + H+ + L-Rhamnulose 1-phosphate | cytosol | 2.7.1.5 | rhaB [WP_042432861_1] | -
UDPglucose 4-epimerase | UDPglucose <-> UDPgalactose | cytosol | 5.1.3.2 | SFHG_RS06500 [WP_042435458_1] or WP_042436831.1 or galE [WP_081468842_1] | -
Uridine hydrolase | H2O + Uridine -> D-Ribose + Uracil | cytosol | 3.2.2.3 | - | -
Ribokinase | ATP + D-Ribose -> ADP + H+ + Alpha-D-Ribose 5-phosphate | cytosol | 2.7.1.15 | - | -

Genes: nagA, SFHG_RS02385, arcA, SFHG_RS00340, SFHG_RS00965, SFHG_RS07640, SFHG_RS04725, WP_042436242.1, nagB, serA, WP_052297929.1, SFHG_RS01195, SFHG_RS00870, acnA, SFHG_RS00640, SFHG_RS04330, SFHG_RS04365, SFHG_RS00165, SFHG_RS01920, gpmI, glmM, SFHG_RS09020, SFHG_RS03845, pta, SFHG_RS02245, rhaB, rhaD, SFHG_RS05415, SFHG_RS06500, WP_042436831.1, galE

Subsystem: Alternate Carbon Metabolism